Reactions with no subsystem in an organism or community that the file does not name
Subsystem of GCF_009876345.1 (pascalaldo/bigg_models_data), a genome-scale metabolic model of an organism or community that the file does not name. It holds 192 reactions and 8 genes.

reaction | equation | compartment | EC | gene rule | PMID
AMPD2: AMP deaminase | AMP + H2O → IMP + Ammonia | cytosol | - | CLOINNGCF_009876345_12480 | -
ANSN: Anthranilate synthase (NH3) | Chorismate + Ammonia → Anthranilate + H2O + Pyruvate | cytosol | - | CLOINNGCF_009876345_05800 | -
ACLSa_1: Pyruvate acetaldehydetransferase (decarboxylating) | 2 H+ + Pyruvate + Thiamine diphosphate → 2-(alpha-Hydroxyethyl)thiamine diphosphate + CO2 | cytosol | - | CLOINNGCF_009876345_16410 | -
ACHBS2: 2-aceto-2-hydroxybutanoate synthase | 2-(alpha-Hydroxyethyl)thiamine diphosphate + 2-Oxobutanoate → (S)-2-Aceto-2-hydroxybutanoate + H+ + Thiamine diphosphate | cytosol | - | CLOINNGCF_009876345_16410 | -
Growth: Biomass reaction | 0.000223 10-Formyltetrahydrofolate + 0.513689 L-Alanine + 0.000223 S-Adenosyl-L-methionine + 0.295792 L-Arginine + 0.241055 L-Asparagine + 0.241055 L-Aspartate + 54.1248 ATP + 0.005205 Calcium + 0.005205 Chloride + 0.000576 CoA + 0.0001 Co2+ + 0.133508 CTP + 0.000709 Copper + 0.09158 L-Cysteine + 0.026166 DATP + 0.027017 DCTP + 0.027017 DGTP + 0.026166 DTTP + 0.000223 FAD + 0.006715 Fe2+ + 0.007808 Iron (Fe3+) + 0.26316 L-Glutamine + 0.26316 L-Glutamate + 0.612638 Glycine + 0.215096 GTP + 48.6015 H2O + 0.094738 L-Histidine + 0.290529 L-Isoleucine + 0.195193 Potassium + 0.450531 L-Leucine + 0.343161 L-Lysine + 0.153686 L-Methionine + 0.008675 Magnesium + 0.000223 5,10-Methylenetetrahydrofolate + 0.000691 Manganese + 0.0001 Menaquinol 8 + 0.001831 NAD+ + 0.000447 NADP+ + 0.185265 L-Phenylalanine + 0.221055 L-Proline + 0.000223 Pyridoxal 5'-phosphate + 0.000223 Riboflavin C17H20N4O6 + 0.215792 L-Serine + 0.004338 Sulfate + 0.000223 5,6,7,8-Tetrahydrofolate + 0.000223 Thiamine diphosphate + 0.253687 L-Threonine + 0.056843 L-Tryptophan + 0.137896 L-Tyrosine + 0.1 Undecaprenyl-diphospho-N-acetylmuramoyl-(N-acetylglucosamine)-L-ala-D-glu-meso-2,6-diaminopimeloyl-D-ala-D-ala + 0.144104 UTP + 0.423162 L-Valine + 0.000341 Zinc → 53.95 ADP + 53.95 H+ + 53.9457 Phosphate + 0.773903 Diphosphate | cytosol | - | - | -
ACLSb_1: Acetolactate synthase | 2-(alpha-Hydroxyethyl)thiamine diphosphate + Pyruvate → (S)-2-Acetolactate + H+ + Thiamine diphosphate | cytosol | - | CLOINNGCF_009876345_16410 | -
CTPS1_2: CTP synthase (NH3) | ATP + Ammonia + UTP → ADP + CTP + H+ + Phosphate | cytosol | - | CLOINNGCF_009876345_10995 | -
DHNAOT_1: 1 4 dihydroxy 2 naphthoate octaprenyltransferase | 1,4-Dihydroxy-2-naphthoate + NAD+ + All-trans-Octaprenyl diphosphate → 2-Demethylmenaquinone 8 + CO2 + NADH + Diphosphate | cytosol | - | - | -
GALM: Aldose 1 epimerase | D-Galactose ⇌ Alpha D galactose | cytosol | - | - | -
GALK2: Galactokinase | Alpha D galactose + ATP → ADP + Alpha-D-Galactose 1-phosphate + H+ | cytosol | - | CLOINNGCF_009876345_11490 | -
GLNS_1: Glutamine synthetase | ATP + L-Glutamate + Ammonia → ADP + L-Glutamine + Phosphate | cytosol | - | CLOINNGCF_009876345_13795 | -
HMBS_1: Hydroxymethylbilane synthase | H2O + 4 Porphobilinogen → 4 H+ + Hydroxymethylbilane + 4 Ammonia | cytosol | - | - | -
NOX: NADH oxidase | H+ + NADH + O2 → Hydrogen peroxide + NAD+ | cytosol | 1.6.3.1, 1.6.3.3 | CLOINNGCF_009876345_16640 and CLOINNGCF_009876345_16645 | -
EX_2ameph_e | 2-Aminoethylphosphonate ⇌ | extracellular space | - | - | -
EX_2hxmp_e: 2  Hydroxymethyl phenol exchange | 2 Hydroxymethyl phenol ⇌ | extracellular space | - | - | -
EX_2mpa_e: 2 methylpropanoic acid exchange | 2 methylpropanoic acid ⇌ | extracellular space | - | - | -
EX_2pglyc_e: 2 Phosphoglycolate exchange | 2-Phosphoglycolate ⇌ | extracellular space | - | - | -
EX_4abut_e: 4-Aminobutanoate exchange | 4-Aminobutanoate ⇌ | extracellular space | - | - | -
EX_LalaLglu_e: L-alanine-L-glutamate exchange | L-alanine-L-glutamate ⇌ | extracellular space | - | - | -
EX_R3hdec4e_e: R  3 Hydroxy 4Z decenic acid exchange | 3 Hydroxy 4Z decenic acid ⇌ | extracellular space | - | - | -
EX_R_3hdcaa_e: R  3 hydroxydecanoic acid exchange | 3 hydroxydecanoic acid ⇌ | extracellular space | - | - | -
EX_abt__L_e: L Arabinitol exchange | L Arabinitol ⇌ | extracellular space | - | - | -
EX_acac_e: Acetoacetate exchange | Acetoacetate ⇌ | extracellular space | - | - | -
EX_acald_e: Acetaldehyde exchange | Acetaldehyde ⇌ | extracellular space | - | - | -
EX_acgam_e: N-Acetyl-D-glucosamine exchange | N-Acetyl-D-glucosamine ⇌ | extracellular space | - | - | -
EX_acmana_e: N-Acetyl-D-mannosamine exchange | N-Acetyl-D-mannosamine ⇌ | extracellular space | - | - | -
EX_acnam_e: N-Acetylneuraminate exchange | N-Acetylneuraminate ⇌ | extracellular space | - | - | -
EX_actn__R_e: EX actn R LPAREN e RPAREN | R Acetoin ⇌ | extracellular space | - | - | -
EX_ade_e: Adenine exchange | Adenine ⇌ | extracellular space | - | - | -
EX_ala_L_asp__L_e: Ala L asp L exchange | Ala L asp L ⇌ | extracellular space | - | - | -
EX_ala_L_glu__L_e: Ala L glu L exchange | Ala L glu L ⇌ | extracellular space | - | - | -
EX_ala_L_thr__L_e | Ala-L-Thr-L ⇌ | extracellular space | - | - | -
EX_ala__D_e: D-Alanine exchange | D-Alanine ⇌ | extracellular space | - | - | -
EX_ala__L_e: L-Alanine exchange | L-Alanine ⇌ | extracellular space | - | - | -
EX_ala_gln_e: Ala-gln exchange | Ala-Gln ⇌ | extracellular space | - | - | -
EX_ala_his_e: Ala-His exchange | Ala-His ⇌ | extracellular space | - | - | -
EX_ala_leu_e: Ala-leu exchange | Ala-Leu ⇌ | extracellular space | - | - | -
EX_alaala_e: D-Alanyl-D-alanine exchange | D-Alanyl-D-alanine ⇌ | extracellular space | - | - | -
EX_alagly_e: L-alanylglycine exchange | L-alanylglycine ⇌ | extracellular space | - | - | -
EX_anhgm_e: N-Acetyl-D-glucosamine(anhydrous)N-Acetylmuramic acid exchange | N-Acetyl-D-glucosamine(anhydrous)N-Acetylmuramic acid ⇌ | extracellular space | - | - | -
EX_arab__L_e: L-Arabinose exchange | L-Arabinose ⇌ | extracellular space | - | - | -
EX_arbt_e: Arbutin exchange | Arbutin ⇌ | extracellular space | - | - | -
EX_arg__L_e: L-Arginine exchange | L-Arginine ⇌ | extracellular space | - | - | -
EX_ascb__L_e: L-Ascorbate exchange | L-Ascorbate ⇌ | extracellular space | - | - | -
EX_asn__L_e: L-Asparagine exchange | L-Asparagine ⇌ | extracellular space | - | - | -
EX_asp__D_e: D-Aspartate exchange | D-Aspartate ⇌ | extracellular space | - | - | -
EX_asp__L_e: L-Aspartate exchange | L-Aspartate ⇌ | extracellular space | - | - | -
EX_balaala_e: Beta alanyl L alanine exchange | Beta alanylL alanine ⇌ | extracellular space | - | - | -
EX_balabala_e: Beta alanyl beta alanine exchange | Beta alanyl beta alanine ⇌ | extracellular space | - | - | -
EX_balagly_e: Beta alanyl L glycine exchange | Beta alanylL glycine ⇌ | extracellular space | - | - | -
EX_balaleu_e: Beta alanyl L leucine exchange | Beta alanylL leucine ⇌ | extracellular space | - | - | -
EX_balamd_e: Beta Alaninamide exchange | Beta Alaninamide ⇌ | extracellular space | - | - | -
EX_bz_e: Benzoate exchange | Benzoate ⇌ | extracellular space | - | - | -
EX_ca2_e: Calcium exchange | Calcium ⇌ | extracellular space | 3.6.3.8 | - | -
EX_carn_e: Exchange reaction for carnosine | L-Carnosine ⇌ | extracellular space | - | - | -
EX_cellb_e: Cellobiose exchange | Cellobiose ⇌ | extracellular space | - | - | -
EX_cgly_e: Cys-Gly exchange | Cys Gly ⇌ | extracellular space | - | - | -
EX_chol_e: Choline exchange | Choline ⇌ | extracellular space | - | - | -
EX_chols_e: EX chols LPAREN e RPAREN | Choline sulfate ⇌ | extracellular space | - | - | -
EX_cit_e: Citrate exchange | Citrate ⇌ | extracellular space | - | - | -
EX_cl_e: Chloride exchange | Chloride ⇌ | extracellular space | - | - | -
EX_co2_e: CO2 exchange | CO2 ⇌ | extracellular space | - | - | -
EX_co_e: EX co LPAREN e RPAREN | Carbon monoxide ⇌ | extracellular space | - | - | -
EX_coa_e: EX coa LPAREN e RPAREN | CoA ⇌ | extracellular space | - | - | -
EX_cobalt2_e: Co2+ exchange | Co2+ ⇌ | extracellular space | - | - | -
EX_cu2_e: Cu2+ exchange | Copper ⇌ | extracellular space | - | - | -
EX_cys__L_e: L-Cysteine exchange | L-Cysteine ⇌ | extracellular space | - | - | -
EX_d23hb_e | 2,3-dihydroxybenzoate ⇌ | extracellular space | - | - | -
EX_dachi_e | Diacetylchitobiose ⇌ | extracellular space | - | - | -
EX_dcyt_e: Deoxycytidine exchange | Deoxycytidine ⇌ | extracellular space | - | - | -
EX_drib_e: Deoxy D Ribose exchange | Deoxyribose ⇌ | extracellular space | - | - | -
EX_fad_e: Exchange of Flavin adenine dinucleotide oxidized | FAD ⇌ | extracellular space | - | - | -
EX_fe2_e: Fe2+ exchange | Fe2+ ⇌ | extracellular space | - | - | -
EX_fe3_e: Fe3+ exchange | Iron (Fe3+) ⇌ | extracellular space | - | - | -
EX_fe3hox_e: Fe(III)hydroxamate exchange | Fe(III)hydroxamate ⇌ | extracellular space | - | - | -
EX_fe3hox_un_e: Fe(III)hydoxamate, unloaded exchange | Fe(III)hydoxamate, unloaded ⇌ | extracellular space | - | - | -
EX_fe3pyovd_kt_e: Ferrypyoverdine  P putida KT2440 specific  exchange | Ferrypyoverdine P putida KT2440 specific ⇌ | extracellular space | - | - | -
EX_fmn_e: FMN exchange | FMN C17H19N4O9P ⇌ | extracellular space | - | - | -
EX_fol_e: EX fol LPAREN e RPAREN | Folate ⇌ | extracellular space | - | - | -
EX_fru_e: D-Fructose exchange | D-Fructose ⇌ | extracellular space | - | - | -
EX_fuc_e | L-fuculose ⇌ | extracellular space | - | - | -
EX_gal_bD_e: Beta D-Galactose exchange | Beta D-Galactose ⇌ | extracellular space | - | - | -
EX_gal_e: D-Galactose exchange | D-Galactose ⇌ | extracellular space | - | - | -
EX_galam_e: D Galactosamine exchange | D Galactosamine C6H13NO5 ⇌ | extracellular space | - | - | -
EX_galt_e: Galactitol exchange | Galactitol ⇌ | extracellular space | - | - | -
EX_gam_e: D-Glucosamine exchange | D-Glucosamine ⇌ | extracellular space | - | - | -
EX_glc__D_e: D-Glucose exchange | D-Glucose ⇌ | extracellular space | - | - | -
EX_glc__aD_e | Alpha D-glucose ⇌ | extracellular space | - | - | -
EX_gln__L_e: L-Glutamine exchange | L-Glutamine ⇌ | extracellular space | - | - | -
EX_glu__L_e: L-Glutamate exchange | L-Glutamate ⇌ | extracellular space | - | - | -
EX_gly_asn__L_e: Gly asn L exchange | Gly asn L ⇌ | extracellular space | - | - | -
EX_gly_asp__L_e: Gly asp L exchange | Gly asp L ⇌ | extracellular space | - | - | -
EX_gly_cys_e: Gly-cys exchange | Gly-Cys ⇌ | extracellular space | - | - | -
EX_gly_e: Glycine exchange | Glycine ⇌ | extracellular space | - | - | -
EX_gly_gln_e | Gly-Gln ⇌ | extracellular space | - | - | -
EX_gly_glu__L_e: Gly glu L exchange | Gly glu L ⇌ | extracellular space | - | - | -
EX_gly_leu_e | Gly-Leu ⇌ | extracellular space | - | - | -
EX_gly_met_e: Gly-met exchange | Gly-Met ⇌ | extracellular space | - | - | -
EX_gly_phe_e: Gly-Phe exchange | Gly-Phe ⇌ | extracellular space | - | - | -
EX_gly_pro__L_e: Gly pro L exchange | Gly pro L C7H12N2O3 ⇌ | extracellular space | - | - | -
EX_gly_tyr_e: Gly-tyr exchange | Gly-Tyr ⇌ | extracellular space | - | - | -
EX_glyb_e: Glycine betaine exchange | Glycine betaine ⇌ | extracellular space | - | - | -
EX_glyc3p_e: Glycerol 3-phosphate exchange | Glycerol 3-phosphate ⇌ | extracellular space | - | - | -
EX_glyglygln_e | Glycine-glycine-glutamine tripeptide ⇌ | extracellular space | - | - | -
EX_gthrd_e: Reduced glutathione exchange | Reduced glutathione ⇌ | extracellular space | - | - | -
EX_gua_e: Guanine exchange | Guanine ⇌ | extracellular space | - | - | -
EX_h2_e: H2 exchange | Hydrogen ⇌ | extracellular space | - | - | -
EX_h2o_e: H2O exchange | H2O ⇌ | extracellular space | - | - | -
EX_h2s_e: Hydrogen sulfide exchange | Hydrogen sulfide ⇌ | extracellular space | - | - | -
EX_h_e: H+ exchange | H+ ⇌ | extracellular space | - | - | -
EX_ham_e | Hydroxylamine ⇌ | extracellular space | - | - | -
EX_hdca_e: Hexadecanoate (n-C16:0) exchange | Hexadecanoate (n-C16:0) ⇌ | extracellular space | - | - | -
EX_his__L_e: L-Histidine exchange | L-Histidine ⇌ | extracellular space | - | - | -
EX_hqn_e: Hydroquinone exchange | Hydroquinone ⇌ | extracellular space | - | - | -
EX_hxan_e: Hypoxanthine exchange | Hypoxanthine ⇌ | extracellular space | - | - | -
EX_ile__L_e: L-Isoleucine exchange | L-Isoleucine ⇌ | extracellular space | - | - | -
EX_inost_e: Myo-Inositol exchange | Myo-Inositol ⇌ | extracellular space | - | - | -
EX_istfrnA_e | Iron bound extracellular staphyloferrin A ⇌ | extracellular space | - | - | -
EX_istfrnB_e | Iron bound extracellular staphyloferrin B ⇌ | extracellular space | - | - | -
EX_ival_e | Isovalerate ⇌ | extracellular space | - | - | -
EX_k_e: K+ exchange | Potassium ⇌ | extracellular space | - | - | -
EX_lac__L_e: L-Lactate exchange | L-Lactate ⇌ | extracellular space | - | - | -
EX_lcts_e: Lactose exchange | Lactose ⇌ | extracellular space | - | - | -
EX_leu__L_e: L-Leucine exchange | L-Leucine ⇌ | extracellular space | - | - | -
EX_lys__L_e: L-Lysine exchange | L-Lysine ⇌ | extracellular space | - | - | -
EX_lysglugly_e | Lysine-glutamine-glycine tripeptide ⇌ | extracellular space | - | - | -
EX_madg_e: Alpha Methyl D glucoside exchange | Alpha Methyl D glucoside ⇌ | extracellular space | - | - | -
EX_mal__L_e: L-Malate exchange | L-Malate ⇌ | extracellular space | - | - | -
EX_malt_e: Maltose exchange | Maltose ⇌ | extracellular space | - | - | -
EX_malthp_e: EX malthp LPAREN e RPAREN | Maltoheptaose ⇌ | extracellular space | - | - | -
EX_malthx_e: Maltohexaose exchange | Maltohexaose ⇌ | extracellular space | - | - | -
EX_malttr_e: Maltotriose exchange | Maltotriose ⇌ | extracellular space | - | - | -
EX_man_e: D-Mannose exchange | D-Mannose ⇌ | extracellular space | - | - | -
EX_manglyc_e: 2(alpha-D-Mannosyl)-D-glycerate exchange | 2(alpha-D-Mannosyl)-D-glycerate ⇌ | extracellular space | - | - | -
EX_mbdg_e: Beta Methylglucoside exchange | Beta Methylglucoside ⇌ | extracellular space | - | - | -
EX_melib_e: Melibiose exchange | Melibiose ⇌ | extracellular space | - | - | -
EX_meoh_e: Methanol exchange | Methanol ⇌ | extracellular space | - | - | -
EX_met_L_ala__L_e: Met L ala L exchange | Met L ala L C8H16N2O3S ⇌ | extracellular space | - | - | -
EX_met__D_e: D-Methionine exchange | D-Methionine ⇌ | extracellular space | - | - | -
EX_met__L_e: L-Methionine exchange | L-Methionine ⇌ | extracellular space | - | - | -
EX_metox_e: L Methionine S oxide exchange | L Methionine S oxide ⇌ | extracellular space | - | - | -
EX_metsox_R__L_e: L-methionine-R-sulfoxide exchange | L-methionine-R-sulfoxide ⇌ | extracellular space | - | - | -
EX_metsox_S__L_e: L-Methionine S-oxide exchange | L-Methionine Sulfoxide ⇌ | extracellular space | - | - | -
EX_mg2_e: Mg exchange | Magnesium ⇌ | extracellular space | - | - | -
EX_mn2_e: Mn2+ exchange | Manganese ⇌ | extracellular space | - | - | -
EX_mnl_e: D-Mannitol exchange | D-Mannitol ⇌ | extracellular space | - | - | -
EX_mso3_e: Methanesulfonate exchange | Methanesulfonate ⇌ | extracellular space | - | - | -
EX_mththf_e: (2R,4S)-2-methyl-2,3,3,4-tetrahydroxytetrahydrofuran exchange | (2R,4S)-2-methyl-2,3,3,4-tetrahydroxytetrahydrofuran ⇌ | extracellular space | - | - | -
EX_nh4_e: Ammonia exchange | Ammonium ⇌ | extracellular space | - | - | -
EX_no3_e: Nitrate exchange | Nitrate ⇌ | extracellular space | - | - | -
EX_o2_e: O2 exchange | O2 ⇌ | extracellular space | - | - | -
EX_phe__L_e: L-Phenylalanine exchange | L-Phenylalanine ⇌ | extracellular space | - | - | -
EX_pheme_e: Protoheme exchange | Protoheme ⇌ | extracellular space | - | - | -
EX_pi_e: Phosphate exchange | Phosphate ⇌ | extracellular space | - | - | -
EX_ppat_e | Phosphonate ⇌ | extracellular space | - | - | -
EX_pro__L_e: L-Proline exchange | L-Proline ⇌ | extracellular space | - | - | -
EX_progly_e: L-Prolinylglycine exchange | L-Prolinylglycine ⇌ | extracellular space | - | - | -
EX_prohisglu_e | Proline-histidine-glutamine tripeptide ⇌ | extracellular space | - | - | -
EX_ptrc_e: Putrescine exchange | Putrescine ⇌ | extracellular space | - | - | -
EX_pyovd_kt_e: Pyoverdine  P putida specific  exchange | Pyoverdine P putida specific ⇌ | extracellular space | - | - | -
EX_raffin_e: Raffinose exchange | Raffinose ⇌ | extracellular space | - | - | -
EX_rib__D_e: D-Ribose exchange | D-Ribose ⇌ | extracellular space | - | - | -
EX_ribflv_e: Riboflavin exchange | Riboflavin C17H20N4O6 ⇌ | extracellular space | - | - | -
EX_s_e: EX s LPAREN e RPAREN | Sulfur ⇌ | extracellular space | - | - | -
EX_salchs4_e: Salmochelin S4 exchange | Salmochelin-S4 ⇌ | extracellular space | - | - | -
EX_salchs4fe_e: Salmochelin S4 Fe III exchange | Salmochelin-S4-Fe-III ⇌ | extracellular space | - | - | -
EX_salcn_e: Salicin exchange | Salicin ⇌ | extracellular space | - | - | -
EX_sbt__D_e: D-Sorbitol exchange | D-Sorbitol ⇌ | extracellular space | - | - | -
EX_sel_e: Selenate exchange | Selenate ⇌ | extracellular space | - | - | -
EX_ser__D_e: D-Serine exchange | D-Serine ⇌ | extracellular space | - | - | -
EX_ser__L_e: L-Serine exchange | L-Serine ⇌ | extracellular space | - | - | -
EX_serglugly_e | Serine-glutamine-glycine tripeptide ⇌ | extracellular space | - | - | -
EX_slnt_e: Selenite exchange | Selenite ⇌ | extracellular space | - | - | -
EX_so4_e: Sulfate exchange | Sulfate ⇌ | extracellular space | - | - | -
EX_spmd_e: Spermidine exchange | Spermidine ⇌ | extracellular space | - | - | -
EX_stfrnA_e | Staphyloferrin A ⇌ | extracellular space | - | - | -
EX_stfrnB_e | Staphyloferrin B ⇌ | extracellular space | - | - | -
EX_sucr_e: Sucrose exchange | Sucrose ⇌ | extracellular space | - | - | -
EX_sula_e: Sulfoacetate exchange | Sulfoacetate ⇌ | extracellular space | - | - | -
EX_tgt_e | Tagatose ⇌ | extracellular space | - | - | -
EX_thm_e: Thiamin exchange | Thiamin ⇌ | extracellular space | - | - | -
EX_thr__L_e: L-Threonine exchange | L-Threonine ⇌ | extracellular space | - | - | -
EX_thym_e: Thymine exchange | Thymine ⇌ | extracellular space | - | - | -
EX_tre_e: Trehalose exchange | Trehalose ⇌ | extracellular space | - | - | -
EX_trp__L_e: L-Tryptophan exchange | L-Tryptophan ⇌ | extracellular space | - | - | -
EX_tyr__L_e: L-Tyrosine exchange | L-Tyrosine ⇌ | extracellular space | - | - | -
EX_ura_e: Uracil exchange | Uracil ⇌ | extracellular space | - | - | -
EX_urea_e: Urea exchange | Urea ⇌ | extracellular space | - | - | -
EX_val__L_e: L-Valine exchange | L-Valine ⇌ | extracellular space | - | - | -
EX_xan_e: Xanthine exchange | Xanthine ⇌ | extracellular space | - | - | -
EX_xyl__D_e: D-Xylose exchange | D-Xylose ⇌ | extracellular space | - | - | -
EX_zn2_e: Zinc exchange | Zinc ⇌ | extracellular space | - | - | -